One subsystem of EMBL GEMs Lactobacillus jensenii SNUV360, a genome-scale metabolic model of Lactobacillus jensenii SNUV360: 45 reactions and 33 genes.
The model file names no subsystems; reactions are grouped by the subsystem or pathway that their identifiers have in BiGG, VMH, KEGG or MetaCyc, so a group may be only a fragment of its pathway.

1. S-Propane-1,2-diol facilitated transport
   (S)-Propane-1,2-diol [extracellular space] ⇌ (S)-Propane-1,2-diol [cytosol]

2. Arbutin 6-phosphate glucohydrolase, EC 3.2.1.86
   Arbutin 6-phosphate + H2O → D-Glucose 6-phosphate + Hydroquinone  (cytosol)
   Genes: BUE77_RS00715 [WP_006585385_1]

3. Phosphoglucomutase, EC 5.4.2.5
   D-Glucose 1-phosphate ⇌ D-Glucose 6-phosphate  (cytosol)
   Genes: BUE77_RS05930 [WP_006584515_1] or glmM [WP_006584955_1]

4. Alpha,alpha-trehalose-phosphate synthase (UDP-forming), EC 2.4.1.15
   D-Glucose 6-phosphate + UDPglucose → H+ + Alpha,alpha'-Trehalose 6-phosphate + UDP  (cytosol)

5. Trehalose-6-phosphate hydrolase, EC 3.2.1.93
   H2O + Alpha,alpha'-Trehalose 6-phosphate → D-Glucose 6-phosphate + D-Glucose  (cytosol)
   Genes: BUE77_RS01150 [WP_006585321_1] or BUE77_RS01125 [WP_006588150_1]

6. N-acetylmuramate 6-phosphate hydrolase, EC 4.2.1.126
   N-acetylmuramate 6-phosphate + H2O → N-Acetyl-D-glucosamine 6-phosphate + D-Lactate  (cytosol)
   Genes: murQ [WP_006585729_1]

7. N-acetylglucosamine-6-phosphate deacetylase, EC 3.5.1.25
   N-Acetyl-D-glucosamine 6-phosphate + H2O → Acetate + D-Glucosamine 6-phosphate  (cytosol)
   Genes: nagA [WP_006585567_1]

8. Glucosamine-6-phosphate deaminase, EC 3.5.99.6
   D-Glucosamine 6-phosphate + H2O → D-Fructose 6-phosphate + Ammonium  (cytosol)
   Genes: nagB [WP_006585356_1]

9. D-fructose 6-phosphate phosphatase
   D-Fructose 6-phosphate + H2O → D-Fructose + Phosphate  (cytosol)
   Genes: BUE77_RS07690 [WP_006585607_1]

10. Hexokinase (D-fructose:ATP), EC 2.7.1.4
   ATP + D-Fructose → ADP + D-Fructose 6-phosphate + H+  (cytosol)
   Genes: BUE77_RS07900 [WP_006585580_1]

11. Mannose-6-phosphate isomerase, EC 5.3.1.8
   D-Mannose 6-phosphate ⇌ D-Fructose 6-phosphate  (cytosol)
   Genes: manA [WP_006584475_1]

12. N-acetylmannosamine 6-phosphate epimerase, EC 5.1.3.9
   N-Acetyl-D-mannosamine 6-phosphate ⇌ N-Acetyl-D-glucosamine 6-phosphate  (cytosol)

13. Adenosine hydrolase, EC 3.2.2.8
   Adenosine + H2O → Adenine + D-Ribose  (cytosol)
   Genes: BUE77_RS02835 [WP_006587983_1]

14. Ribokinase, EC 2.7.1.15
   ATP + D-Ribose → ADP + H+ + Alpha-D-Ribose 5-phosphate  (cytosol)
   Genes: rbsK [WP_006584636_1]

15. Ribose 5-phosphate phosphatase
   H2O + Alpha-D-Ribose 5-phosphate → Phosphate + D-Ribose  (cytosol)
   Genes: BUE77_RS07690 [WP_006585607_1]

16. N-acetyl-D-mannosamine kinase, EC 2.7.1.60
   N-Acetyl-D-mannosamine + ATP → N-Acetyl-D-mannosamine 6-phosphate + ADP + H+  (cytosol)
   Genes: hprK [WP_006584994_1]

17. L-fucose isomerase, EC 5.3.1.3
   D Arabinose ⇌ D-Ribulose  (cytosol)
   Genes: WP_006585688.1

18. Arginine deiminase, EC 3.5.3.6
   L-Arginine + H2O → L-Citrulline + Ammonium  (cytosol)
   Genes: BUE77_RS05245 [WP_006584648_1] or arcA [WP_006585717_1]

19. 6-phospho-beta-glucosidase
   H2O + 6pgg c → D-Glucose 6-phosphate + D-Glucose  (cytosol)
   Genes: BUE77_RS00715 [WP_006585385_1]

20. Cytidine hydrolase, EC 3.2.2.8
   Cytidine + H2O → Cytosine + D-Ribose  (cytosol)
   Genes: BUE77_RS05595 [WP_006584567_1] or BUE77_RS01635 [WP_006585243_1] or BUE77_RS02835 [WP_006587983_1]

21. Deoxyribokinase, EC 2.7.1.15
   ATP + Deoxyribose → 2-Deoxy-D-ribose 5-phosphate + ADP + H+  (cytosol)
   Genes: rbsK [WP_006584636_1]

22. Deoxyribose-phosphate aldolase, EC 4.1.2.4
   2-Deoxy-D-ribose 5-phosphate → Acetaldehyde + Glyceraldehyde 3-phosphate  (cytosol)

23. Tagatose-bisphosphate aldolase, EC 4.1.2.40
   D-Tagatose 1,6-biphosphate ⇌ Dihydroxyacetone phosphate + Glyceraldehyde 3-phosphate  (cytosol)

24. Glycerol-3-phosphate dehydrogenase (NADP), EC 1.1.1.94
   Glycerol 3-phosphate + Nicotinamide adenine dinucleotide phosphate ⇌ Dihydroxyacetone phosphate + H+ + Nicotinamide adenine dinucleotide phosphate - reduced  (cytosol)
   Genes: BUE77_RS03215 [WP_006584992_1]

25. Fatty acid oxidation (Butanoyl-CoA )
   Butanoyl-CoA + Flavin adenine dinucleotide oxidized + H2O + Nicotinamide adenine dinucleotide → Acetoacetyl-CoA + Flavin adenine dinucleotide reduced + H+ + Nicotinamide adenine dinucleotide - reduced  (cytosol)

26. Beta-fructofuranosidase, EC 3.2.1.26
   H2O + Sucrose 6-phosphate → D-Fructose + D-Glucose 6-phosphate  (cytosol)
   Genes: BUE77_RS03815 [WP_006587906_1]

27. Fructose-1-phosphate kinase, EC 2.7.1.56
   ATP + D-Fructose 1-phosphate → ADP + D-Fructose 1,6-bisphosphate + H+  (cytosol)
   Genes: pfkB [WP_006585605_1]

28. Galactokinase, EC 2.7.1.6
   ATP + D-Galactose ⇌ ADP + Alpha-D-Galactose 1-phosphate + H+  (cytosol)
   Genes: BUE77_RS03000 [WP_006585025_1]

29. Maltodextrin glucosidase (maltoheptaose), EC 3.2.1.20
   H2O + Maltoheptaose → D-Glucose + Maltohexaose  (cytosol)
   Genes: BUE77_RS01150 [WP_006585321_1]

30. Maltodextrin glucosidase (maltohexaose), EC 3.2.1.20
   H2O + Maltohexaose → D-Glucose + Maltopentaose  (cytosol)
   Genes: BUE77_RS01150 [WP_006585321_1]

31. Maltodextrin glucosidase (maltopentaose), EC 3.2.1.74
   H2O + Maltopentaose → D-Glucose + Maltotetraose  (cytosol)
   Genes: BUE77_RS01150 [WP_006585321_1]

32. Maltodextrin glucosidase (maltotetraose)
   H2O + Maltotetraose → D-Glucose + Maltotriose  (cytosol)
   Genes: BUE77_RS01150 [WP_006585321_1] or BUE77_RS01130 [WP_006585326_1]

33. Maltodextrin glucosidase (maltotriose), EC 3.2.1.20
   H2O + Maltotriose → D-Glucose + Maltose  (cytosol)
   Genes: BUE77_RS01150 [WP_006585321_1] or BUE77_RS01130 [WP_006585326_1]

34. Phosphofructokinase, EC 2.7.1.56
   ATP + D-Tagatose 6-phosphate → ADP + H+ + D-Tagatose 1,6-biphosphate  (cytosol)
   Genes: pfkA [WP_006584580_1]

35. Phosphomannomutase, EC 5.4.2.8
   D-Mannose 1-phosphate ⇌ D-Mannose 6-phosphate  (cytosol)
   Genes: BUE77_RS03225 [WP_006584990_1]

36. Mannose 6-phosphate phosphatase
   H2O + D-Mannose 6-phosphate → D-Mannose + Phosphate  (cytosol)
   Genes: BUE77_RS07690 [WP_006585607_1] or BUE77_RS06915 [WP_006588246_1]

37. Hexokinase (D-mannose:ATP), EC 2.7.1.7
   ATP + D-Mannose → ADP + H+ + D-Mannose 6-phosphate  (cytosol)

38. Sucrose hydrolyzing enzyme, EC 3.2.1.48
   H2O + Sucrose → D-Fructose + D-Glucose  (cytosol)
   Genes: BUE77_RS01150 [WP_006585321_1] or BUE77_RS03815 [WP_006587906_1] or BUE77_RS00380 [WP_006588338_1]

39. UDPglucose 4-epimerase, EC 5.1.3.2
   UDPglucose ⇌ UDPgalactose  (cytosol)
   Genes: galE [WP_006587966_1]

40. Uridine hydrolase, EC 3.2.2.3
   H2O + Uridine → D-Ribose + Uracil  (cytosol)
   Genes: BUE77_RS05595 [WP_006584567_1] or BUE77_RS01635 [WP_006585243_1] or BUE77_RS02835 [WP_006587983_1]

41. Acetate-CoA ligase (ADP-forming), EC 6.2.1.13
   ATP + Coenzyme A + Propionate (n-C3:0) → ADP + Phosphate + Propanoyl-CoA  (cytosol)

42. Phosphate acetyltransferase, EC 2.3.1.8
   Phosphate + Propanoyl-CoA → Coenzyme A + Propanoyl phosphate  (cytosol)
   Genes: pta [WP_006584969_1]

43. Propionate kinase, EC 2.7.2.15
   ADP + Propanoyl phosphate ⇌ ATP + Propionate (n-C3:0)  (cytosol)
   Genes: BUE77_RS03510 [WP_075362450_1]

44. Glycerol-3-phosphatase, EC 3.1.3.21
   Glycerol 3-phosphate + H2O → Glycerol + Phosphate  (cytosol)
   Genes: BUE77_RS07690 [WP_006585607_1]

45. Glycerol kinase, EC 2.7.1.30
   ATP + Glycerol → ADP + Glycerol 3-phosphate + H+  (cytosol)
   Genes: glpK [WP_006585328_1] or BUE77_RS04010 [WP_006587891_1]

Subsystem: Alternate Carbon Metabolism